# De Novo Triacylglycerol Biosynthesis TG(14:1(9Z)/20:4(8Z,11Z,14Z,17Z)/18:3(6Z,9Z,12Z)) (SMP0021109, PW021984)

Organism: Homo sapiens
Category: Metabolite Pathway / Metabolic

## Summary
A triglyceride (TG, triacylglycerol, TAG, or triacylglyceride) is an ester derived from glycerol and three fatty acids. Triglycerides are the main constituents of body fat in humans and other animals, as well as vegetable fat. They are also present in the blood to enable the bidirectional transference of adipose fat and blood glucose from the liver, and are a major component of human skin oils. (Wikipedia) De novo biosynthesis of triglycerides is also known as the phosphatidic acid pathway, and it is mainly associated with the liver and adipose tissue. All membrane-localized enzymes are coloured dark green in the image. First, dihydroxyacetone phosphate (or glycerone phosphate) from glycolysis is used by the cytosolic enzyme glycerol-3-phosphate dehydrogenase [NAD(+)] to synthesize sn-glycerol 3-phosphate. Second, the mitochondrial outer membrane enzyme glycerol-3-phosphate acyltransferase esterifies an acyl-group to the sn-1 position of sn-glycerol 3-phosphate to form 1-acyl-sn-glycerol 3-phosphate (lysophosphatidic acid or LPA). The next three steps are localized to the endoplasmic reticulum membrane. The enzyme 1-acyl-sn-glycerol-3-phosphate acyltransferase converts LPA into phosphatidic acid (1,2-diacyl-sn-glycerol 3-phosphate) by esterifying an acyl-group to the sn-2 position of the glycerol backbone. Next, magnesium-dependent phosphatidate phosphatase catalyzes the conversion of phosphatidic acid into diacylglycerol. Last, the enzyme diacylglycerol O-acyltransferase synthesizes triacylglycerol from diacylglycerol and a fatty acyl-CoA.

## Proteins
Glycerol-3-phosphate acyltransferase 1, mitochondrial (GPAM, Q9HCL2); Glycerol-3-phosphate dehydrogenase [NAD(+)], cytoplasmic (GPD1, P21695); 1-acyl-sn-glycerol-3-phosphate acyltransferase alpha (AGPAT1, Q99943); Diacylglycerol O-acyltransferase 1 (DGAT1, O75907); Phosphatidate phosphatase LPIN1 (LPIN1, Q14693)

## Metabolites
Coenzyme A; DG(14:1(9Z)/20:4(8Z,11Z,14Z,17Z)/0:0); Dihydroxyacetone phosphate; Eicosatetraenoyl-CoA; Glycerol 3-phosphate; Hydrogen Ion; LPA(14:1(9Z)/0:0); Myristoleoyl-CoA; NAD; NADH; PA(14:1(9Z)/20:4(8Z,11Z,14Z,17Z)); Phosphate; TG(14:1(9Z)/20:4(8Z,11Z,14Z,17Z)/18:3(6Z,9Z,12Z)); Water; gamma-Linolenoyl-CoA

## Steps
1. NADH + Dihydroxyacetone phosphate + Hydrogen Ion => NAD + Glycerol 3-phosphate; enzyme: Glycerol-3-phosphate dehydrogenase [NAD(+)], cytoplasmic (GPD1)
2. Myristoleoyl-CoA + Glycerol 3-phosphate => Coenzyme A + LPA(14:1(9Z)/0:0); enzyme: Glycerol-3-phosphate acyltransferase 1, mitochondrial (GPAM)
3. LPA(14:1(9Z)/0:0) + Eicosatetraenoyl-CoA => Coenzyme A + PA(14:1(9Z)/20:4(8Z,11Z,14Z,17Z)); enzyme: 1-acyl-sn-glycerol-3-phosphate acyltransferase alpha (AGPAT1)
4. Water + PA(14:1(9Z)/20:4(8Z,11Z,14Z,17Z)) => DG(14:1(9Z)/20:4(8Z,11Z,14Z,17Z)/0:0) + Phosphate; enzyme: Phosphatidate phosphatase LPIN1 (LPIN1)
5. gamma-Linolenoyl-CoA + DG(14:1(9Z)/20:4(8Z,11Z,14Z,17Z)/0:0) => Coenzyme A + TG(14:1(9Z)/20:4(8Z,11Z,14Z,17Z)/18:3(6Z,9Z,12Z)); enzyme: Diacylglycerol O-acyltransferase 1 (DGAT1)

## Linked pathways
Glycolysis via Dihydroxyacetone phosphate

## References
PMID 18238778, PMID 21873652, PMID 16214399, PMID 8944226, PMID 24549054, PMID 7772607, PMID 14702039, PMID 17974005